E. lenta ATCC 25559 (complicatedZ/CGP): Terpenoid backbone biosynthesis
Organism: an organism or community that the file does not name
7 reactions and 6 genes.
The model file names no subsystems; reactions are grouped by the subsystem or pathway that their identifiers have in BiGG, VMH, KEGG or MetaCyc, so a group may be only a fragment of its pathway.

- NADP + 2-C-methyl-D-erythritol4-phosphate <-> NADPH + H+ + 1-deoxy-D-xylulose5-phosphate in the cytosol. 1-Deoxy-D-xylulose-5-phosphate isomeroreductase (EC 1.1.1.267), encoded by BGFGDJBK_02955.
- NADH + H+ + 1-Hydroxy-2-methyl-2-butenyl 4-diphosphate -> H2O + NAD + DMAPP in the cytosol. 1-hydroxy-2-methyl-2-(E)-butenyl 4-diphosphate reductase (dmpp) (EC 1.17.1.2), encoded by BGFGDJBK_01135.
- CTP + 2-C-methyl-D-erythritol4-phosphate -> PPi + 4--cytidine5-diphospho-2-C-methyl-D-erythritol in the cytosol. CTP: 2-C-Methyl-D-erythritol 4-phosphate cytidylyltransferase (EC 2.7.7.60), encoded by BGFGDJBK_01360.
- ATP + 4--cytidine5-diphospho-2-C-methyl-D-erythritol -> ADP + H+ + 2-phospho-4--cytidine5-diphospho-2-C-methyl-D-erythritol in the cytosol. ATP:4-(Cytidine 5'-diphospho)-2-C-methyl-D-erythritol 2-phosphotransferase (EC 2.7.1.148), encoded by BGFGDJBK_01662.
- 2-phospho-4--cytidine5-diphospho-2-C-methyl-D-erythritol <-> CMP + 2-C-methyl-D-erythritol2-4-cyclodiphosphate in the cytosol. 2-Phospho-4-(cytidine 5'-diphospho)-2-C-methyl-D-erythritol CMP-lyase (cyclizing) (EC 4.6.1.12), encoded by BGFGDJBK_01359.
- NADPH + H+ + 1-Hydroxy-2-methyl-2-butenyl 4-diphosphate -> H2O + NADP + Isopentenyldiphosphate in the cytosol. isopentenyl-diphosphate:NAD(P)+ oxidoreductase (EC 1.17.1.2), encoded by BGFGDJBK_01135.
- 4 Isopentenyldiphosphate + Farnesyldiphosphate -> 4 PPi + 4 H+ + all-trans-Heptaprenyl diphosphate in the cytosol. (2E,6E)-farnesyl-diphosphate:isopentenyl-diphosphate farnesyltranstransferase (adding 4 isopentenyl units) (EC 2.5.1.30), encoded by BGFGDJBK_01561.